A KEGG organism pathway
Organism: Sphingobium sp. YBL2 (Prokaryotes > Bacteria > Alphaproteobacteria > Sphingobium)
Derived from the reference map by orthology, which does not show that the pathway is active here.

## Reactions
- L-Glutamate => L-Glutamyl 5-phosphate. ATP + L-Glutamate <=> ADP + L-Glutamyl 5-phosphate (R00239, EC 2.7.2.11). Catalysed by glutamate 5-kinase: TZ53_13925.
- L-Glutamyl 5-phosphate => L-Glutamate 5-semialdehyde. L-Glutamate 5-semialdehyde + Orthophosphate + NADP+ <=> L-Glutamyl 5-phosphate + NADPH + H+ (R03313, EC 1.2.1.41). Catalysed by glutamate-5-semialdehyde dehydrogenase: proA (TZ53_03260).

## Compounds on the reference map, across all species
CoA; L-Glutamate; Malonyl-CoA; L-Cysteine; L-Proline; Pantetheine; Pantetheine 4'-phosphate; L-Glutamate 5-semialdehyde; L-Glutamyl 5-phosphate; (S)-1-Pyrroline-5-carboxylate; Thienamycin; (5R)-Carbapen-2-em-3-carboxylate; Epithienamycin E; (2S,5S)-trans-Carboxymethylproline; (3S,5S)-Carbapenam-3-carboxylic acid; 8-Dehydroxythienamycin; Northienamycin; OA-6129 B1; OA-6129 B2; N-Acetylthienamycin; Epithienamycin F; OA-6129 A; OA-6129 C; MM 4550; Deacetylepithienamycin F; C20817; C20818; C20819; 2,3-Dihydrothienamycin; C20821; C20822; C20823

Name of this pathway: Carbapenem biosynthesis - Sphingobium sp. YBL2
KEGG pathway syb00332
Class: Metabolism > Biosynthesis of other secondary metabolites

Carbapenems are broad-spectrum beta-lactam antibiotics, which are often considered as the antibiotics of last resort. A naturally occurring carbapenem, thienamycin, was first discovered in Streptomyces cattleya. This diagram shows how a simple carbapenem, carbapenem-3-carboxylate, is synthesized from malonyl-CoA and pyrroline-5-carboxylate. For structurally complex carbapenems, such as thienamycin, olivanic acid, epi-thienamycin and carbapenems of the OA-6129 group, uncertainty remains about the mechanism and timing for the inversion of the C-5 carbapenam bridgehead, the desaturation of the C-2/C-3 bond and the attachment of the C-2 and C-6 side chains.

## Related pathways
- Arginine and proline metabolism
